Path2Models BMID000000140791: Ubiquinone and other terpenoid-quinone biosynthesis
Organism: Orientia tsutsugamushi (strain Boryong)
19 reactions and 9 genes.
The model assigns no subsystems; reactions are grouped by the KEGG pathway of their KEGG reaction, so a group may be only a fragment of its pathway. Arrows are two-way because the pipeline did not curate directions.

reaction | equation | compartment | EC | gene rule | PMID
S-adenosyl-L-methionine:3-(all-trans-octaprenyl)benzene-1,2-diol 2-O-methyltransferase | H(+) + 2-methoxy-6-(all-trans-octaprenyl)phenol + S-adenosyl-L-homocysteine ⇌ S-adenosyl-L-methionine + 3-(all-trans-octaprenyl)benzene-1,2-diol | intracellular | 2.1.1.222, 2.1.1.64 | OTBS_1641 | -
R04987 | 3-(all-trans-octaprenyl)benzene-1,2-diol + H2O + NADP(+) ⇌ H(+) + 2-octaprenylphenol + dioxygen + NADPH | intracellular | 1.14.13.- | OTBS_1563 | -
3-octaprenyl-4-hydroxybenzoate carboxy-lyase | H(+) + 4-hydroxy-3-octaprenylbenzoate ⇌ CO(2) + 2-octaprenylphenol | intracellular | 4.1.1.- | OTBS_0331 or OTBS_2174 | -
4-hydroxy-3-polyprenylbenzoate carboxy-lyase | H(+) + 4-Hydroxy-3-polyprenylbenzoate ⇌ CO(2) + 2-Polyprenylphenol | intracellular | 4.1.1.- | OTBS_0331 or OTBS_2174 | -
2-polyprenylphenol,NADPH:oxygen oxidoreductase (6-hydroxylating) | H2O + NADP(+) + 2-Polyprenyl-6-hydroxyphenol ⇌ H(+) + dioxygen + 2-Polyprenylphenol + NADPH | intracellular | - | OTBS_1563 | -
R08775 | H2O + NADP(+) + 2-Polyprenyl-3-methyl-5-hydroxy-6-methoxy-1,4-benzoquinone ⇌ H(+) + dioxygen + NADPH + 2-Polyprenyl-3-methyl-6-methoxy-1,4-benzoquinone | intracellular | 1.14.13.- | OTBS_0144 | -
R08774 | S-adenosyl-L-homocysteine + 2-Polyprenyl-3-methyl-6-methoxy-1,4-benzoquinone ⇌ S-adenosyl-L-methionine + 2-Polyprenyl-6-methoxy-1,4-benzoquinone | intracellular | 2.1.1.201 | OTBS_1565 | -
R08773 | H2O + 2-Polyprenyl-6-methoxy-1,4-benzoquinone ⇌ dioxygen + 2-Polyprenyl-6-methoxyphenol | intracellular | 1.14.13.- | OTBS_0152 | -
S-adenosyl-L-methionine:3-polyprenylcatechol 1-O-methyltransferase | H(+) + S-adenosyl-L-homocysteine + 2-Polyprenyl-6-methoxyphenol ⇌ S-adenosyl-L-methionine + 2-Polyprenyl-6-hydroxyphenol | intracellular | 2.1.1.222 | OTBS_1641 | -
R08781 | S-adenosyl-L-homocysteine + Ubiquinone ⇌ S-adenosyl-L-methionine + 2-Polyprenyl-3-methyl-5-hydroxy-6-methoxy-1,4-benzoquinone | intracellular | 2.1.1.114, 2.1.1.64 | OTBS_1641 | -
R05614 | H(+) + S-adenosyl-L-homocysteine + Ubiquinone-8 ⇌ S-adenosyl-L-methionine + 5-hydroxy-6-methoxy-3-methyl-2-octaprenyl-1,4-benzoquinone | intracellular | 2.1.1.64 | OTBS_1641 | -
R06859 | H(+) + Phylloquinone + S-adenosyl-L-homocysteine ⇌ S-adenosyl-L-methionine + demethylphylloquinone | intracellular | 2.1.1.163 | OTBS_1565 | -
S-adenosyl-L-methione:demethylmenaquinone methyltransferase | H(+) + S-adenosyl-L-homocysteine + Menaquinone ⇌ S-adenosyl-L-methionine + 2-Demethylmenaquinone | intracellular | 2.1.1.163 | OTBS_1565 | -
methyltransferase | H(+) + S-adenosyl-L-homocysteine + 2-Octaprenyl-3-methyl-6-methoxy-1,4-benzoquinone ⇌ S-adenosyl-L-methionine + 6-methoxy-2-octaprenyl-1,4-benzoquinone | intracellular | 2.1.1.163, 2.1.1.201 | OTBS_1565 | -
R04989 | 2-methoxy-6-(all-trans-octaprenyl)phenol + dioxygen + NADPH ⇌ 6-methoxy-2-octaprenyl-1,4-benzoquinone + H2O + NADP(+) | intracellular | 1.14.13.- | OTBS_0152 | -
R04984 | H(+) + H2O + NADP(+) + 2-Hexaprenyl-3-methyl-5-hydroxy-6-methoxy-1,4-benzoquinone ⇌ H(+) + dioxygen + NADPH + 2-Hexaprenyl-3-methyl-6-methoxy-1,4-benzoquinone | intracellular | 1.14.13.- | OTBS_0144 | -
L-tyrosine:2-oxoglutarate aminotransferase | 2-oxoglutarate + L-tyrosine zwitterion ⇌ 3-(4-hydroxyphenyl)pyruvate + L-glutamate | intracellular | 2.6.1.1, 2.6.1.5, 2.6.1.57, 2.6.1.9 | OTBS_1766 | -
Polyisopentenylpyrolinate:4-hydroxybenzoate nonaprenyltransferase | H(+) + diphosphate(3-) + 4-Hydroxy-3-polyprenylbenzoate ⇌ 4-hydroxybenzoate + all-trans-Polyprenyl diphosphate | intracellular | 2.5.1.-, 2.5.1.39 | OTBS_0274 | -
all-trans-octaprenyl-diphosphate:4-hydroxybenzoate 3-octaprenyltransferase | 4-hydroxybenzoate + all-trans-Octaprenyl diphosphate ⇌ diphosphate(3-) + 4-hydroxy-3-octaprenylbenzoate | intracellular | 2.5.1.-, 2.5.1.39 | OTBS_0274 | -